A KEGG organism pathway
Organism: Pseudomonas syringae pv. tagetis (Prokaryotes > Bacteria > other Gammaproteobacteria > Pseudomonas)
The steps and any description are KEGG's general ones. This genome's genes are matched to them by orthology.

Genes
MME58_07145: amino acid racemase [K01779; EC 5.1.1.13]

Name of this pathway: Nonribosomal peptide structures - Pseudomonas syringae pv. tagetis
KEGG pathway psyi01054
Class: Metabolism > Metabolism of terpenoids and polyketides
